One subsystem of HepG2_ecModel (SysBioChalmers/EnzymeConstrained_humanModels), a genome-scale metabolic model of an organism or community that the file does not name: 1276 reactions and 126 genes (part 1 of 6).
The model file names no subsystems; reactions are grouped by the subsystem or pathway that their identifiers have in BiGG, VMH, KEGG or MetaCyc, so a group may be only a fragment of its pathway.

reaction | equation | compartment | EC | gene rule | PMID
HMR_1849 | 2 ATP [cytosol] + cholate [cytosol] + 2 H2O [cytosol] -> 2 ADP [cytosol] + cholate [extracellular] + 2 Pi [cytosol] | several | - | ABCC3 | -
HMR_1895 | ATP [endoplasmic reticulum] + bilirubin-bisglucuronoside [endoplasmic reticulum] + H2O [endoplasmic reticulum] -> ADP [endoplasmic reticulum] + bilirubin-bisglucuronoside [extracellular] + Pi [endoplasmic reticulum] | several | - | ABCC2 or ABCC1 | -
(reversible) | bilirubin-bisglucuronoside [extracellular] -> bilirubin-bisglucuronoside [cytosol] | several | - | - | -
HMR_6250 | bilirubin-bisglucuronoside [cytosol] -> bilirubin-bisglucuronoside [extracellular] | several | - | - | -
HMR 1897 | ATP [endoplasmic reticulum] + bilirubin-monoglucuronoside [endoplasmic reticulum] + H2O [endoplasmic reticulum] -> ADP [endoplasmic reticulum] + bilirubin-monoglucuronoside [extracellular] + Pi [endoplasmic reticulum] | several | - | ABCC2 or ABCC1 | -
(reversible) | bilirubin-monoglucuronoside [extracellular] -> bilirubin-monoglucuronoside [cytosol] | several | - | - | -
HMR_6258 | bilirubin-monoglucuronoside [cytosol] -> bilirubin-monoglucuronoside [extracellular] | several | - | - | -
HMR_8633 | ATP [cytosol] + bilirubin-monoglucuronoside [cytosol] + H2O [cytosol] -> ADP [cytosol] + bilirubin-monoglucuronoside [extracellular] + Pi [cytosol] | several | - | ABCC1 | -
HMR_0004 | 1-acylglycerol-chylomicron pool [extracellular] -> 1-acylglycerol-chylomicron pool [cytosol] | several | - | - | -
HMR_0009 | 1-acylglycerol-VLDL pool [extracellular] -> 1-acylglycerol-VLDL pool [cytosol] | several | - | - | -
HMR 0015 | NEFA blood pool in -> 0.0048 (10Z)-heptadecenoic acid + 0.0016 (11Z,14Z)-eicosadienoic acid + 0.0016 (11Z,14Z,17Z)-eicosatrienoic acid + 0.0001 (13Z)-eicosenoic acid + 0.0001 (13Z)-octadecenoic acid + 0.0001 (13Z,16Z)-docosadienoic acid + 0.0001 (4Z,7Z,10Z,13Z,16Z)-DPA + 0.0001 (6Z,9Z)-octadecadienoic acid + 0.0001 (6Z,9Z,12Z,15Z,18Z)-TPA + 0.0001 (6Z,9Z,12Z,15Z,18Z,21Z)-THA + 0.0001 (7Z)-octadecenoic acid + 0.0001 (7Z)-tetradecenoic acid + 0.0001 (9E)-tetradecenoic acid + 0.0001 (9Z,12Z,15Z,18Z)-TTA + 0.0001 (9Z,12Z,15Z,18Z,21Z)-TPA + 0.0001 10,13,16,19-docosatetraenoic acid + 0.0001 10,13,16-docosatriynoic acid + 0.0001 12,15,18,21-tetracosatetraenoic acid + 0.0001 13,16,19-docosatrienoic acid + 0.0001 7-palmitoleic acid + 0.0001 8,11-eicosadienoic acid + 0.0001 9-eicosenoic acid + 0.0001 9-heptadecylenic acid + 0.0017 adrenic acid + 0.0137 arachidonate + 0.0007 behenic acid + 0.0005 cerotic acid + 0.0001 cis-cetoleic acid + 0.0002 cis-erucic acid + 0.0001 cis-gondoic acid + 0.0001 cis-vaccenic acid + 0.0046 DHA + 0.0025 dihomo-gamma-linolenate + 0.0019 DPA + 0.0011 eicosanoate + 0.0001 elaidate + 0.002 EPA + 0.0048 gamma-linolenate + 0.0001 henicosanoic acid + 0.0034 lauric acid + 0.0012 lignocerate + 0.071 linoleate + 0.0005 linolenate + 0.0056 margaric acid + 0.0005 mead acid + 0.0283 myristic acid + 0.0003 nervonic acid + 0.0001 nonadecylic acid + 0.3746 oleate + 0.0001 omega-3-arachidonic acid + 0.2949 palmitate + 0.0686 palmitolate + 0.003 pentadecylic acid + 0.0001 physeteric acid + 0.1031 stearate + 0.0001 stearidonic acid + 0.0002 tricosanoic acid + 0.0001 tridecylic acid + 0.0001 ximenic acid | extracellular | - | - | -
HMR 0019 | cholesterol-ester pool [extracellular] -> cholesterol-ester pool [lysosome] | several | - | SCARB1 | -
HMR 0194 | ATP [cytosol] + H2O [cytosol] + tridecylic acid [cytosol] -> ADP [cytosol] + Pi [cytosol] + tridecylic acid [extracellular] | several | - | ABCA1 | -
HMR_0198 | ATP [cytosol] + H2O [cytosol] + myristic acid [cytosol] -> ADP [cytosol] + myristic acid [extracellular] + Pi [cytosol] | several | - | ABCA1 | -
HMR_0202 | (9E)-tetradecenoic acid [cytosol] + ATP [cytosol] + H2O [cytosol] -> (9E)-tetradecenoic acid [extracellular] + ADP [cytosol] + Pi [cytosol] | several | - | ABCA1 | -
HMR 0207 | (7Z)-tetradecenoic acid [cytosol] + ATP [cytosol] + H2O [cytosol] -> (7Z)-tetradecenoic acid [extracellular] + ADP [cytosol] + Pi [cytosol] | several | - | ABCA1 | -
HMR 0211 | ATP [cytosol] + H2O [cytosol] + physeteric acid [cytosol] -> ADP [cytosol] + physeteric acid [extracellular] + Pi [cytosol] | several | - | ABCA1 | -
HMR 0215 | ATP [cytosol] + H2O [cytosol] + pentadecylic acid [cytosol] -> ADP [cytosol] + pentadecylic acid [extracellular] + Pi [cytosol] | several | - | ABCA1 | -
HMR_0224 | ATP [cytosol] + H2O [cytosol] + palmitate [cytosol] -> ADP [cytosol] + palmitate [extracellular] + Pi [cytosol] | several | - | ABCA1 | -
HMR_0231 | ATP [cytosol] + H2O [cytosol] + palmitolate [cytosol] -> ADP [cytosol] + palmitolate [extracellular] + Pi [cytosol] | several | - | ABCA1 | -
HMR 0235 | 7-palmitoleic acid [cytosol] + ATP [cytosol] + H2O [cytosol] -> 7-palmitoleic acid [extracellular] + ADP [cytosol] + Pi [cytosol] | several | - | ABCA1 | -
HMR 0239 | ATP [cytosol] + H2O [cytosol] + margaric acid [cytosol] -> ADP [cytosol] + margaric acid [extracellular] + Pi [cytosol] | several | - | ABCA1 | -
HMR 0243 | (10Z)-heptadecenoic acid [cytosol] + ATP [cytosol] + H2O [cytosol] -> (10Z)-heptadecenoic acid [extracellular] + ADP [cytosol] + Pi [cytosol] | several | - | ABCA1 | -
HMR 0247 | 9-heptadecylenic acid [cytosol] + ATP [cytosol] + H2O [cytosol] -> 9-heptadecylenic acid [extracellular] + ADP [cytosol] + Pi [cytosol] | several | - | ABCA1 | -
HMR 0253 | ATP [cytosol] + H2O [cytosol] + stearate [cytosol] -> ADP [cytosol] + Pi [cytosol] + stearate [extracellular] | several | - | ABCA1 | -
HMR 0257 | (13Z)-octadecenoic acid [cytosol] + ATP [cytosol] + H2O [cytosol] -> (13Z)-octadecenoic acid [extracellular] + ADP [cytosol] + Pi [cytosol] | several | - | ABCA1 | -
HMR 0261 | ATP [cytosol] + cis-vaccenic acid [cytosol] + H2O [cytosol] -> ADP [cytosol] + cis-vaccenic acid [extracellular] + Pi [cytosol] | several | - | ABCA1 | -
HMR_0265 | ATP [cytosol] + H2O [cytosol] + oleate [cytosol] -> ADP [cytosol] + oleate [extracellular] + Pi [cytosol] | several | - | ABCA1 | -
HMR_0269 | ATP [cytosol] + elaidate [cytosol] + H2O [cytosol] -> ADP [cytosol] + elaidate [extracellular] + Pi [cytosol] | several | - | ABCA1 | -
HMR 0273 | (7Z)-octadecenoic acid [cytosol] + ATP [cytosol] + H2O [cytosol] -> (7Z)-octadecenoic acid [extracellular] + ADP [cytosol] + Pi [cytosol] | several | - | ABCA1 | -
HMR 0277 | (6Z,9Z)-octadecadienoic acid [cytosol] + ATP [cytosol] + H2O [cytosol] -> (6Z,9Z)-octadecadienoic acid [extracellular] + ADP [cytosol] + Pi [cytosol] | several | - | ABCA1 | -
HMR 0281 | ATP [cytosol] + H2O [cytosol] + nonadecylic acid [cytosol] -> ADP [cytosol] + nonadecylic acid [extracellular] + Pi [cytosol] | several | - | ABCA1 | -
HMR 0287 | ATP [cytosol] + eicosanoate [cytosol] + H2O [cytosol] -> ADP [cytosol] + eicosanoate [extracellular] + Pi [cytosol] | several | - | ABCA1 | -
HMR 0291 | (13Z)-eicosenoic acid [cytosol] + ATP [cytosol] + H2O [cytosol] -> (13Z)-eicosenoic acid [extracellular] + ADP [cytosol] + Pi [cytosol] | several | - | ABCA1 | -
HMR_0295 | ATP [cytosol] + cis-gondoic acid [cytosol] + H2O [cytosol] -> ADP [cytosol] + cis-gondoic acid [extracellular] + Pi [cytosol] | several | - | ABCA1 | -
HMR 0299 | 9-eicosenoic acid [cytosol] + ATP [cytosol] + H2O [cytosol] -> 9-eicosenoic acid [extracellular] + ADP [cytosol] + Pi [cytosol] | several | - | ABCA1 | -
HMR 0303 | 8,11-eicosadienoic acid [cytosol] + ATP [cytosol] + H2O [cytosol] -> 8,11-eicosadienoic acid [extracellular] + ADP [cytosol] + Pi [cytosol] | several | - | ABCA1 | -
HMR 0307 | ATP [cytosol] + H2O [cytosol] + mead acid [cytosol] -> ADP [cytosol] + mead acid [extracellular] + Pi [cytosol] | several | - | ABCA1 | -
HMR 0311 | ATP [cytosol] + H2O [cytosol] + henicosanoic acid [cytosol] -> ADP [cytosol] + henicosanoic acid [extracellular] + Pi [cytosol] | several | - | ABCA1 | -
HMR 0317 | ATP [cytosol] + behenic acid [cytosol] + H2O [cytosol] -> ADP [cytosol] + behenic acid [extracellular] + Pi [cytosol] | several | - | ABCA1 | -
HMR 0321 | ATP [cytosol] + cis-erucic acid [cytosol] + H2O [cytosol] -> ADP [cytosol] + cis-erucic acid [extracellular] + Pi [cytosol] | several | - | ABCA1 | -
HMR 0325 | ATP [cytosol] + cis-cetoleic acid [cytosol] + H2O [cytosol] -> ADP [cytosol] + cis-cetoleic acid [extracellular] + Pi [cytosol] | several | - | ABCA1 | -
HMR 0329 | ATP [cytosol] + H2O [cytosol] + tricosanoic acid [cytosol] -> ADP [cytosol] + Pi [cytosol] + tricosanoic acid [extracellular] | several | - | ABCA1 | -
HMR_0335 | ATP [cytosol] + H2O [cytosol] + lignocerate [cytosol] -> ADP [cytosol] + lignocerate [extracellular] + Pi [cytosol] | several | - | ABCA1 | -
HMR_0339 | ATP [cytosol] + H2O [cytosol] + nervonic acid [cytosol] -> ADP [cytosol] + nervonic acid [extracellular] + Pi [cytosol] | several | - | ABCA1 | -
HMR 0343 | ATP [cytosol] + cerotic acid [cytosol] + H2O [cytosol] -> ADP [cytosol] + cerotic acid [extracellular] + Pi [cytosol] | several | - | ABCA1 | -
HMR 0347 | ATP [cytosol] + H2O [cytosol] + ximenic acid [cytosol] -> ADP [cytosol] + Pi [cytosol] + ximenic acid [extracellular] | several | - | ABCA1 | -
HMR_0351 | ATP [cytosol] + H2O [cytosol] + linolenate [cytosol] -> ADP [cytosol] + linolenate [extracellular] + Pi [cytosol] | several | - | ABCA1 | -
HMR_0355 | ATP [cytosol] + H2O [cytosol] + stearidonic acid [cytosol] -> ADP [cytosol] + Pi [cytosol] + stearidonic acid [extracellular] | several | - | ABCA1 | -
HMR 0359 | ATP [cytosol] + H2O [cytosol] + omega-3-arachidonic acid [cytosol] -> ADP [cytosol] + omega-3-arachidonic acid [extracellular] + Pi [cytosol] | several | - | ABCA1 | -
HMR 0363 | ATP [cytosol] + EPA [cytosol] + H2O [cytosol] -> ADP [cytosol] + EPA [extracellular] + Pi [cytosol] | several | - | ABCA1 | -
HMR 0367 | ATP [cytosol] + DPA [cytosol] + H2O [cytosol] -> ADP [cytosol] + DPA [extracellular] + Pi [cytosol] | several | - | ABCA1 | -
HMR 0371 | (9Z,12Z,15Z,18Z,21Z)-TPA [cytosol] + ATP [cytosol] + H2O [cytosol] -> (9Z,12Z,15Z,18Z,21Z)-TPA [extracellular] + ADP [cytosol] + Pi [cytosol] | several | - | ABCA1 | -
HMR 0375 | (6Z,9Z,12Z,15Z,18Z,21Z)-THA [cytosol] + ATP [cytosol] + H2O [cytosol] -> (6Z,9Z,12Z,15Z,18Z,21Z)-THA [extracellular] + ADP [cytosol] + Pi [cytosol] | several | - | ABCA1 | -
HMR_0379 | ATP [cytosol] + DHA [cytosol] + H2O [cytosol] -> ADP [cytosol] + DHA [extracellular] + Pi [cytosol] | several | - | ABCA1 | -
HMR 0383 | (11Z,14Z,17Z)-eicosatrienoic acid [cytosol] + ATP [cytosol] + H2O [cytosol] -> (11Z,14Z,17Z)-eicosatrienoic acid [extracellular] + ADP [cytosol] + Pi [cytosol] | several | - | ABCA1 | -
HMR 0387 | 13,16,19-docosatrienoic acid [cytosol] + ATP [cytosol] + H2O [cytosol] -> 13,16,19-docosatrienoic acid [extracellular] + ADP [cytosol] + Pi [cytosol] | several | - | ABCA1 | -
HMR 0391 | 10,13,16,19-docosatetraenoic acid [cytosol] + ATP [cytosol] + H2O [cytosol] -> 10,13,16,19-docosatetraenoic acid [extracellular] + ADP [cytosol] + Pi [cytosol] | several | - | ABCA1 | -
HMR 0395 | 12,15,18,21-tetracosatetraenoic acid [cytosol] + ATP [cytosol] + H2O [cytosol] -> 12,15,18,21-tetracosatetraenoic acid [extracellular] + ADP [cytosol] + Pi [cytosol] | several | - | ABCA1 | -
HMR_0399 | ATP [cytosol] + H2O [cytosol] + linoleate [cytosol] -> ADP [cytosol] + linoleate [extracellular] + Pi [cytosol] | several | - | ABCA1 | -
HMR_0403 | ATP [cytosol] + gamma-linolenate [cytosol] + H2O [cytosol] -> ADP [cytosol] + gamma-linolenate [extracellular] + Pi [cytosol] | several | - | ABCA1 | -
HMR_0407 | ATP [cytosol] + dihomo-gamma-linolenate [cytosol] + H2O [cytosol] -> ADP [cytosol] + dihomo-gamma-linolenate [extracellular] + Pi [cytosol] | several | - | ABCA1 | -
HMR_0411 | arachidonate [cytosol] + ATP [cytosol] + H2O [cytosol] -> ADP [cytosol] + arachidonate [extracellular] + Pi [cytosol] | several | - | ABCA1 | -
HMR 0415 | adrenic acid [cytosol] + ATP [cytosol] + H2O [cytosol] -> ADP [cytosol] + adrenic acid [extracellular] + Pi [cytosol] | several | - | ABCA1 | -
HMR 0419 | (9Z,12Z,15Z,18Z)-TTA [cytosol] + ATP [cytosol] + H2O [cytosol] -> (9Z,12Z,15Z,18Z)-TTA [extracellular] + ADP [cytosol] + Pi [cytosol] | several | - | ABCA1 | -
HMR 0423 | (6Z,9Z,12Z,15Z,18Z)-TPA [cytosol] + ATP [cytosol] + H2O [cytosol] -> (6Z,9Z,12Z,15Z,18Z)-TPA [extracellular] + ADP [cytosol] + Pi [cytosol] | several | - | ABCA1 | -
HMR 0427 | (4Z,7Z,10Z,13Z,16Z)-DPA [cytosol] + ATP [cytosol] + H2O [cytosol] -> (4Z,7Z,10Z,13Z,16Z)-DPA [extracellular] + ADP [cytosol] + Pi [cytosol] | several | - | ABCA1 | -
HMR 0431 | (11Z,14Z)-eicosadienoic acid [cytosol] + ATP [cytosol] + H2O [cytosol] -> (11Z,14Z)-eicosadienoic acid [extracellular] + ADP [cytosol] + Pi [cytosol] | several | - | ABCA1 | -
HMR 0435 | (13Z,16Z)-docosadienoic acid [cytosol] + ATP [cytosol] + H2O [cytosol] -> (13Z,16Z)-docosadienoic acid [extracellular] + ADP [cytosol] + Pi [cytosol] | several | - | ABCA1 | -
HMR 0439 | 10,13,16-docosatriynoic acid [cytosol] + ATP [cytosol] + H2O [cytosol] -> 10,13,16-docosatriynoic acid [extracellular] + ADP [cytosol] + Pi [cytosol] | several | - | ABCA1 | -
HMR_0440 | phytanic acid [extracellular] -> phytanic acid [cytosol] | several | - | - | -
HMR_1082 | leukotriene C4 [cytosol] -> leukotriene C4 [extracellular] | several | - | ABCC1 | -
HMR_3858 | D-lactate [extracellular] + H+ [extracellular] -> D-lactate [cytosol] + H+ [cytosol] | several | - | SLC16A6 or SLC16A3 or SLC16A1 or SLC16A4 or SLC16A5 | -
HMR_4691 | 4-aminobutyrate [extracellular] + 2 Na+ [extracellular] -> 4-aminobutyrate [cytosol] + 2 Na+ [cytosol] | several | - | SLC6A12 or SLC6A11 | -
HMR_4721 | Na+ [extracellular] + pantothenate [extracellular] -> Na+ [cytosol] + pantothenate [cytosol] | several | - | SLC5A6 | -
HMR_4873 | NH3 [cytosol] -> NH3 [extracellular] | several | - | RHAG | -
HMR_4885 | H2O [cytosol] -> H2O [extracellular] | several | - | AQP3 | -
HMR_4896 | O2 [cytosol] -> O2 [extracellular] | several | - | - | -
HMR_4910 | 3 Na+ [extracellular] + Pi [extracellular] -> 3 Na+ [cytosol] + Pi [cytosol] | several | - | SLC17A2 | -
HMR_4911 | 3 Na+ [extracellular] + 2 Pi [extracellular] -> 3 Na+ [cytosol] + 2 Pi [cytosol] | several | - | SLC20A1 or SLC20A2 | -
HMR_4912 | 2 Na+ [extracellular] + Pi [extracellular] -> 2 Na+ [cytosol] + Pi [cytosol] | several | - | SLC20A1 or SLC20A2 | -
HMR_4919 | CO2 [cytosol] -> CO2 [extracellular] | several | - | - | -
HMR_4938 | 3 Na+ [extracellular] + succinate [extracellular] -> 3 Na+ [cytosol] + succinate [cytosol] | several | - | SLC13A3 | -
HMR_4996 | glucosamine [extracellular] -> glucosamine [cytosol] | several | - | SLC2A1 or SLC2A2 or SLC2A4 | -
HMR_5021 | ascorbate [extracellular] + Na+ [extracellular] -> ascorbate [cytosol] + Na+ [cytosol] | several | - | SLC23A2 or SLC23A1 | -
HMR_5023 | NH4+ [cytosol] -> NH4+ [extracellular] | several | - | RHAG | -
HMR_5232 | HDL remnant [extracellular] -> HDL remnant [lysosome] | several | - | - | -
HMR_5237 | LDL remnant [extracellular] -> LDL remnant [lysosome] | several | - | - | -
HMR_5241 | VLDL remnant [extracellular] -> VLDL remnant [lysosome] | several | - | LDLR | -
HMR_5246 | chylomicron remnant [extracellular] -> chylomicron remnant [lysosome] | several | - | LDLR | -
HMR_5303 | ATP [cytosol] -> ATP [extracellular] | several | - | - | -
HMR_5328 | aspartate [extracellular] + Na+ [extracellular] -> aspartate [cytosol] + Na+ [cytosol] | several | - | SLC1A2 or SLC25A20 | -
HMR_5413 | H+ [extracellular] + Pi [extracellular] -> H+ [cytosol] + Pi [cytosol] | several | - | SLC20A1 or SLC20A2 | -
HMR_5430 | H+ [cytosol] + Na+ [extracellular] -> H+ [extracellular] + Na+ [cytosol] | several | - | SLC9A1 | -
HMR_5440 | bilirubin [extracellular] -> bilirubin [cytosol] | several | - | - | -
HMR_5442 | ATP [cytosol] + GSH [cytosol] + H2O [cytosol] -> ADP [cytosol] + GSH [extracellular] + Pi [cytosol] | several | - | ABCC5 | -
HMR_5447 | aspartate [extracellular] + H+ [extracellular] + K+ [cytosol] + 3 Na+ [extracellular] -> aspartate [cytosol] + H+ [cytosol] + K+ [extracellular] + 3 Na+ [cytosol] | several | - | SLC1A2 | -
HMR_5451 | 2 Na+ [extracellular] + taurine [extracellular] -> 2 Na+ [cytosol] + taurine [cytosol] | several | - | SLC6A6 | -
HMR_5994 | citrate [extracellular] + Na+ [extracellular] -> citrate [cytosol] + Na+ [cytosol] | several | - | SLC13A5 | -
HMR_5996 | citrate [extracellular] + 3 Na+ [extracellular] -> citrate [cytosol] + 3 Na+ [cytosol] | several | - | SLC7A6 or SLC13A3 | -
HMR_5997 | citrate [extracellular] + 4 Na+ [extracellular] -> citrate [cytosol] + 4 Na+ [cytosol] | several | - | SLC13A5 | -
HMR_6059 | H+ [extracellular] + thiamin [extracellular] -> H+ [cytosol] + thiamin [cytosol] | several | - | SLC19A2 | -
HMR_6247 | prostaglandin F2alpha [extracellular] -> prostaglandin F2alpha [cytosol] | several | - | SLC22A3 | -
HMR_6248 | estrone 3-sulfate [extracellular] -> estrone 3-sulfate [cytosol] | several | - | SLCO2B1 | -
HMR_6249 | dehydroepiandrosterone sulfate [extracellular] -> dehydroepiandrosterone sulfate [cytosol] | several | - | ABCC11 or SLCO2B1 | -
HMR_7951 | dehydroepiandrosterone sulfate [cytosol] -> dehydroepiandrosterone sulfate [endoplasmic reticulum] | several | - | - | -
(reversible) | dehydroepiandrosterone sulfate [endoplasmic reticulum] -> dehydroepiandrosterone sulfate [cytosol] | several | - | - | -
HMR_6275 | ascorbate [extracellular] + 2 Na+ [extracellular] -> ascorbate [cytosol] + 2 Na+ [cytosol] | several | - | SLC23A2 or SLC23A1 | -
HMR_6369 | deoxyinosine [cytosol] -> deoxyinosine [extracellular] | several | - | SLC29A1 | -
HMR_6406 | ATP [cytosol] + H2O [cytosol] + lipoic acid [extracellular] + 2 Na+ [extracellular] -> ADP [cytosol] + lipoic acid [cytosol] + 2 Na+ [cytosol] + Pi [cytosol] | several | - | SLC5A6 | -
HMR_6439 | gamma-tocotrienol [extracellular] -> gamma-tocotrienol [cytosol] | several | - | - | -
HMR_7109 | benzo[a]pyrene [extracellular] -> benzo[a]pyrene [cytosol] | several | - | - | -
HMR_7111 | naphthalene [extracellular] -> naphthalene [cytosol] | several | - | - | -
HMR_7113 | aflatoxin B1 [extracellular] -> aflatoxin B1 [cytosol] | several | - | - | -
HMR_7115 | trichloroethene [extracellular] -> trichloroethene [cytosol] | several | - | - | -
HMR_7117 | bromobenzene [extracellular] -> bromobenzene [cytosol] | several | - | - | -
HMR_7119 | 7,12-dimethylbenz[a]anthracene [extracellular] -> 7,12-dimethylbenz[a]anthracene [cytosol] | several | - | - | -
HMR_7121 | 4-(n-nitrosomethylamino)-1-(3-pyridyl)-1-butanone [extracellular] -> 4-(n-nitrosomethylamino)-1-(3-pyridyl)-1-butanone [cytosol] | several | - | - | -
HMR_7123 | 1-nitronaphthalene [extracellular] -> 1-nitronaphthalene [cytosol] | several | - | - | -
HMR_7125 | 1,1-dichloroethylene [extracellular] -> 1,1-dichloroethylene [cytosol] | several | - | - | -
HMR_7127 | 1,2-dibromoethane [extracellular] -> 1,2-dibromoethane [cytosol] | several | - | - | -
HMR_7634 | 3 5-hydroxy-L-tryptophan [cytosol] + 2 ATP [cytosol] + 2 H2O [cytosol] -> 3 5-hydroxy-L-tryptophan [extracellular] + 2 ADP [cytosol] + 2 Pi [cytosol] | several | - | SLC18A2 | -
HMR_7639 | D-aspartate [extracellular] + H+ [extracellular] + K+ [cytosol] + 3 Na+ [extracellular] -> D-aspartate [cytosol] + H+ [cytosol] + K+ [extracellular] + 3 Na+ [cytosol] | several | - | SLC1A2 | -
HMR_7666 | biotin [extracellular] + H+ [extracellular] -> biotin [cytosol] + H+ [cytosol] | several | - | SLC16A1 | -
HMR_7667 | ATP [cytosol] + biotin [extracellular] + H2O [cytosol] + 2 Na+ [extracellular] -> ADP [cytosol] + biotin [cytosol] + 2 Na+ [cytosol] + Pi [cytosol] | several | - | SLC5A6 | -
HMR_7691 | ATP [cytosol] + cAMP [cytosol] + H2O [cytosol] -> ADP [cytosol] + cAMP [extracellular] + Pi [cytosol] | several | - | ABCC5 or ABCC4 | -
HMR_7692 | ATP [cytosol] + cGMP [cytosol] + H2O [cytosol] -> ADP [cytosol] + cGMP [extracellular] + Pi [cytosol] | several | - | ABCC5 or ABCC4 | -
HMR_7787 | CTP [cytosol] -> CTP [extracellular] | several | - | - | -
HMR_7904 | Na+ [extracellular] + selenate [extracellular] -> Na+ [cytosol] + selenate [cytosol] | several | - | SLC13A1 | -
HMR_7964 | ATP [cytosol] + estrone-glucuronide [cytosol] + H2O [cytosol] -> ADP [cytosol] + estrone-glucuronide [extracellular] + Pi [cytosol] | several | - | ABCC3 | -
HMR_7967 | androsterone-glucuronide [cytosol] + ATP [cytosol] + H2O [cytosol] -> ADP [cytosol] + androsterone-glucuronide [extracellular] + Pi [cytosol] | several | - | ABCC1 | -
HMR_7982 | ATP [cytosol] + etiocholan-3alpha-ol-17-one 3-glucuronide [cytosol] + H2O [cytosol] -> ADP [cytosol] + etiocholan-3alpha-ol-17-one 3-glucuronide [extracellular] + Pi [cytosol] | several | - | ABCC1 | -
HMR_7986 | 16-glucuronide-estriol [cytosol] + ATP [cytosol] + H2O [cytosol] -> 16-glucuronide-estriol [extracellular] + ADP [cytosol] + Pi [cytosol] | several | - | ABCC1 | -
HMR_7990 | 5alpha-dihydrotestosterone-glucuronide [cytosol] + ATP [cytosol] + H2O [cytosol] -> 5alpha-dihydrotestosterone-glucuronide [extracellular] + ADP [cytosol] + Pi [cytosol] | several | - | ABCC1 | -
HMR_8354 | 4-aminobutyrate [extracellular] + H+ [extracellular] -> 4-aminobutyrate [cytosol] + H+ [cytosol] | several | - | SLC36A1 | -
HMR_8364 | acetone [extracellular] + H+ [extracellular] -> acetone [cytosol] + H+ [cytosol] | several | - | SLC16A3 or SLC16A1 | -
HMR_8408 | H2O2 [cytosol] -> H2O2 [extracellular] | several | - | - | -
HMR_8429 | creatine [extracellular] + 2 Na+ [extracellular] -> creatine [cytosol] + 2 Na+ [cytosol] | several | - | SLC6A8 | -
HMR_8612 | aquacob(III)alamin [extracellular] -> aquacob(III)alamin [cytosol] | several | - | - | -
HMR_8658 | ATP [cytosol] + cholate [cytosol] + H2O [cytosol] -> ADP [cytosol] + cholate [extracellular] + Pi [cytosol] | several | - | ABCC3 | -
HMR_8760 | D-tagatose [extracellular] -> D-tagatose [cytosol] | several | - | - | -
HMR_8850 | ATP [cytosol] + H2O [cytosol] + testosterone glucuronide [cytosol] -> ADP [cytosol] + Pi [cytosol] + testosterone glucuronide [extracellular] | several | - | ABCC1 | -
HMR_8889 | betaine [extracellular] + 2 Na+ [extracellular] -> betaine [cytosol] + 2 Na+ [cytosol] | several | - | SLC6A12 | -
HMR_8925 | Na+ [extracellular] + NH3 [cytosol] -> Na+ [cytosol] + NH3 [extracellular] | several | - | SLC9A1 | -
HMR_8929 | D-proline [extracellular] + H+ [extracellular] -> D-proline [cytosol] + H+ [cytosol] | several | - | SLC36A1 | -
HMR_8930 | ATP [cytosol] + H2O [cytosol] + 2 Na+ [extracellular] + pantothenate [extracellular] -> ADP [cytosol] + 2 Na+ [cytosol] + pantothenate [cytosol] + Pi [cytosol] | several | - | SLC5A6 | -
HMR_9607 | 2 Na+ [extracellular] + pantothenate [extracellular] -> 2 Na+ [cytosol] + pantothenate [cytosol] | several | - | SLC5A6 | -
HMR 9608 | lipoic acid [extracellular] + 2 Na+ [extracellular] -> lipoic acid [cytosol] + 2 Na+ [cytosol] | several | - | SLC5A6 | -
HMR 9609 | biotin [extracellular] + 2 Na+ [extracellular] -> biotin [cytosol] + 2 Na+ [cytosol] | several | - | SLC5A6 | -
HMR 9619 | creatinine [extracellular] + H+ [extracellular] -> creatinine [cytosol] + H+ [cytosol] | several | - | SLC47A1 | -
(reversible) | NH3 [extracellular] -> NH3 [cytosol] | several | - | RHAG | -
(reversible) | H2O [extracellular] -> H2O [cytosol] | several | - | AQP3 | -
(reversible) | O2 [extracellular] -> O2 [cytosol] | several | - | - | -
(reversible) | CO2 [extracellular] -> CO2 [cytosol] | several | - | - | -
(reversible) | NH4+ [extracellular] -> NH4+ [cytosol] | several | - | RHAG | -
(reversible) | ATP [extracellular] -> ATP [cytosol] | several | - | - | -
(reversible) | H2O2 [extracellular] -> H2O2 [cytosol] | several | - | - | -
HMR_1852 | glycocholate [cytosol] + lepidimoide [cytosol] -> glycocholate [extracellular] + lepidimoide [extracellular] | several | - | - | -
(reversible) | glycocholate [extracellular] + lepidimoide [extracellular] -> glycocholate [cytosol] + lepidimoide [cytosol] | several | - | - | -
HMR_1859 | glycochenodeoxycholate [cytosol] + lepidimoide [cytosol] -> glycochenodeoxycholate [extracellular] + lepidimoide [extracellular] | several | - | - | -
(reversible) | glycochenodeoxycholate [extracellular] + lepidimoide [extracellular] -> glycochenodeoxycholate [cytosol] + lepidimoide [cytosol] | several | - | - | -
HMR_1878 | HCO3- [cytosol] + taurocholate [extracellular] -> HCO3- [extracellular] + taurocholate [cytosol] | several | - | SLCO4A1 | -
(reversible) | glutathionyl-leukotriene C4 [extracellular] + HCO3- [extracellular] + noradrenaline [cytosol] -> glutathionyl-leukotriene C4 [cytosol] + HCO3- [cytosol] + noradrenaline [extracellular] | several | - | SLC7A9 | -
HMR_1898 | glutathionyl-leukotriene C4 [cytosol] + HCO3- [cytosol] + noradrenaline [extracellular] -> glutathionyl-leukotriene C4 [extracellular] + HCO3- [extracellular] + noradrenaline [cytosol] | several | - | SLC7A9 | -
(reversible) | glutathionyl-leukotriene C4 [extracellular] + HCO3- [extracellular] + serotonin [cytosol] -> glutathionyl-leukotriene C4 [cytosol] + HCO3- [cytosol] + serotonin [extracellular] | several | - | SLC7A9 | -
HMR_1901 | glutathionyl-leukotriene C4 [cytosol] + HCO3- [cytosol] + serotonin [extracellular] -> glutathionyl-leukotriene C4 [extracellular] + HCO3- [extracellular] + serotonin [cytosol] | several | - | SLC7A9 | -
(reversible) | acetylcholine [cytosol] + glutathionyl-leukotriene C4 [extracellular] + HCO3- [extracellular] -> acetylcholine [extracellular] + glutathionyl-leukotriene C4 [cytosol] + HCO3- [cytosol] | several | - | SLC7A9 | -
HMR_1904 | acetylcholine [extracellular] + glutathionyl-leukotriene C4 [cytosol] + HCO3- [cytosol] -> acetylcholine [cytosol] + glutathionyl-leukotriene C4 [extracellular] + HCO3- [extracellular] | several | - | SLC7A9 | -
HMR_6245 | acetylcholine [cytosol] -> acetylcholine [extracellular] | several | - | SLC22A3 | -
HMR_1905 | acetylcholine [extracellular] + HCO3- [cytosol] + S-glutathionyl-2-4-dinitrobenzene [cytosol] -> acetylcholine [cytosol] + HCO3- [extracellular] + S-glutathionyl-2-4-dinitrobenzene [extracellular] | several | - | SLC7A9 | -
(reversible) | acetylcholine [cytosol] + HCO3- [extracellular] + S-glutathionyl-2-4-dinitrobenzene [extracellular] -> acetylcholine [extracellular] + HCO3- [cytosol] + S-glutathionyl-2-4-dinitrobenzene [cytosol] | several | - | SLC7A9 | -
HMR_1906 | acetylcholine [extracellular] + HCO3- [cytosol] + S-glutathionyl-ethacrynic acid [cytosol] -> acetylcholine [cytosol] + HCO3- [extracellular] + S-glutathionyl-ethacrynic acid [extracellular] | several | - | SLC7A9 | -
(reversible) | acetylcholine [cytosol] + HCO3- [extracellular] + S-glutathionyl-ethacrynic acid [extracellular] -> acetylcholine [extracellular] + HCO3- [cytosol] + S-glutathionyl-ethacrynic acid [cytosol] | several | - | SLC7A9 | -
(reversible) | acetylcholine [extracellular] -> acetylcholine [cytosol] | several | - | SLC22A3 | -
HMR_1899 | HCO3- [cytosol] + noradrenaline [extracellular] + S-glutathionyl-2-4-dinitrobenzene [cytosol] -> HCO3- [extracellular] + noradrenaline [cytosol] + S-glutathionyl-2-4-dinitrobenzene [extracellular] | several | - | SLC7A9 | -
(reversible) | HCO3- [extracellular] + noradrenaline [cytosol] + S-glutathionyl-2-4-dinitrobenzene [extracellular] -> HCO3- [cytosol] + noradrenaline [extracellular] + S-glutathionyl-2-4-dinitrobenzene [cytosol] | several | - | SLC7A9 | -
HMR_1900 | HCO3- [cytosol] + noradrenaline [extracellular] + S-glutathionyl-ethacrynic acid [cytosol] -> HCO3- [extracellular] + noradrenaline [cytosol] + S-glutathionyl-ethacrynic acid [extracellular] | several | - | SLC7A9 | -
(reversible) | HCO3- [extracellular] + noradrenaline [cytosol] + S-glutathionyl-ethacrynic acid [extracellular] -> HCO3- [cytosol] + noradrenaline [extracellular] + S-glutathionyl-ethacrynic acid [cytosol] | several | - | SLC7A9 | -
HMR_1902 | HCO3- [cytosol] + serotonin [extracellular] + S-glutathionyl-2-4-dinitrobenzene [cytosol] -> HCO3- [extracellular] + serotonin [cytosol] + S-glutathionyl-2-4-dinitrobenzene [extracellular] | several | - | SLC7A9 | -
(reversible) | HCO3- [extracellular] + serotonin [cytosol] + S-glutathionyl-2-4-dinitrobenzene [extracellular] -> HCO3- [cytosol] + serotonin [extracellular] + S-glutathionyl-2-4-dinitrobenzene [cytosol] | several | - | SLC7A9 | -
HMR_1903 | HCO3- [cytosol] + serotonin [extracellular] + S-glutathionyl-ethacrynic acid [cytosol] -> HCO3- [extracellular] + serotonin [cytosol] + S-glutathionyl-ethacrynic acid [extracellular] | several | - | SLC7A9 | -
(reversible) | HCO3- [extracellular] + serotonin [cytosol] + S-glutathionyl-ethacrynic acid [extracellular] -> HCO3- [cytosol] + serotonin [extracellular] + S-glutathionyl-ethacrynic acid [cytosol] | several | - | SLC7A9 | -
HMR_1907 | dopamine [extracellular] + glutathionyl-leukotriene C4 [cytosol] + HCO3- [cytosol] -> dopamine [cytosol] + glutathionyl-leukotriene C4 [extracellular] + HCO3- [extracellular] | several | - | SLC7A9 | -
HMR_6732 | dopamine [cytosol] -> dopamine [extracellular] | several | - | SLC22A3 or SLC29A4 | -
HMR_1908 | dopamine [extracellular] + HCO3- [cytosol] + S-glutathionyl-2-4-dinitrobenzene [cytosol] -> dopamine [cytosol] + HCO3- [extracellular] + S-glutathionyl-2-4-dinitrobenzene [extracellular] | several | - | SLC7A9 | -
HMR_7636 | 2 ATP [cytosol] + 3 dopamine [cytosol] + 2 H2O [cytosol] -> 2 ADP [cytosol] + 3 dopamine [extracellular] + 2 Pi [cytosol] | several | - | SLC18A2 | -
HMR_1909 | dopamine [extracellular] + HCO3- [cytosol] + S-glutathionyl-ethacrynic acid [cytosol] -> dopamine [cytosol] + HCO3- [extracellular] + S-glutathionyl-ethacrynic acid [extracellular] | several | - | SLC7A9 | -
(reversible) | dopamine [cytosol] + glutathionyl-leukotriene C4 [extracellular] + HCO3- [extracellular] -> dopamine [extracellular] + glutathionyl-leukotriene C4 [cytosol] + HCO3- [cytosol] | several | - | SLC7A9 | -
(reversible) | dopamine [extracellular] -> dopamine [cytosol] | several | - | SLC22A3 or SLC29A4 | -
(reversible) | dopamine [cytosol] + HCO3- [extracellular] + S-glutathionyl-2-4-dinitrobenzene [extracellular] -> dopamine [extracellular] + HCO3- [cytosol] + S-glutathionyl-2-4-dinitrobenzene [cytosol] | several | - | SLC7A9 | -
HMR_1914 | HCO3- [cytosol] + sulfate [extracellular] -> HCO3- [extracellular] + sulfate [cytosol] | several | - | SLC26A1 | -
(reversible) | dopamine [cytosol] + HCO3- [extracellular] + S-glutathionyl-ethacrynic acid [extracellular] -> dopamine [extracellular] + HCO3- [cytosol] + S-glutathionyl-ethacrynic acid [cytosol] | several | - | SLC7A9 | -
HMR_4946 | 2 HCO3- [cytosol] + sulfate [extracellular] -> 2 HCO3- [extracellular] + sulfate [cytosol] | several | - | SLC26A1 or SLC26A2 or SLC26A9 or SLC26A11 | -
(reversible) | HCO3- [extracellular] + S-glutathionyl-ethacrynic acid [extracellular] + sulfotaurolithocholate [cytosol] -> HCO3- [cytosol] + S-glutathionyl-ethacrynic acid [cytosol] + sulfotaurolithocholate [extracellular] | several | - | SLCO1A2 | -
HMR_5432 | HCO3- [cytosol] + Na+ [cytosol] -> HCO3- [extracellular] + Na+ [extracellular] | several | - | SLC4A7 | -
(reversible) | glutathionyl-leukotriene C4 [extracellular] + HCO3- [extracellular] + prostaglandin E1 [cytosol] -> glutathionyl-leukotriene C4 [cytosol] + HCO3- [cytosol] + prostaglandin E1 [extracellular] | several | - | SLCO1B1 | -
HMR_5443 | ATP [cytosol] + glutathionyl-leukotriene C4 [cytosol] + H2O [cytosol] -> ADP [cytosol] + glutathionyl-leukotriene C4 [extracellular] + Pi [cytosol] | several | - | ABCC5 | -
HMR_6190 | glutathionyl-leukotriene C4 [cytosol] + HCO3- [cytosol] + prostaglandin E1 [extracellular] -> glutathionyl-leukotriene C4 [extracellular] + HCO3- [extracellular] + prostaglandin E1 [cytosol] | several | - | SLCO1B1 | -
HMR_8934 | ATP [cytosol] + H2O [cytosol] + prostaglandin E1 [cytosol] -> ADP [cytosol] + Pi [cytosol] + prostaglandin E1 [extracellular] | several | - | ABCC4 | -
HMR_6091 | HCO3- [cytosol] + S-glutathionyl-ethacrynic acid [cytosol] + sulfotaurolithocholate [extracellular] -> HCO3- [extracellular] + S-glutathionyl-ethacrynic acid [extracellular] + sulfotaurolithocholate [cytosol] | several | - | SLCO1A2 | -
HMR_6392 | ATP [cytosol] + H2O [cytosol] + sulfotaurolithocholate [cytosol] -> ADP [cytosol] + Pi [cytosol] + sulfotaurolithocholate [extracellular] | several | - | ABCC1 | -
HMR_6096 | HCO3- [cytosol] + thyroxine [extracellular] -> HCO3- [extracellular] + thyroxine [cytosol] | several | - | SLCO4A1 | -
HMR_6055 | thyroxine [cytosol] -> thyroxine [extracellular] | several | - | SLCO4A1 | -
(reversible) | thyroxine [extracellular] -> thyroxine [cytosol] | several | - | SLCO4A1 | -
HMR_6098 | HCO3- [cytosol] + triiodothyronine [extracellular] -> HCO3- [extracellular] + triiodothyronine [cytosol] | several | - | SLCO4A1 | -
HMR_6101 | HCO3- [cytosol] + prostaglandin E2 [extracellular] -> HCO3- [extracellular] + prostaglandin E2 [cytosol] | several | - | SLCO4A1 | -

Subsystem: Transport, extracellular